A KEGG organism pathway
Organism: Solibacillus silvestris DSM 12223 (Prokaryotes > Bacteria > Bacilli > Solibacillus)
Genes are placed on KEGG's reference pathway by orthology. The organism may not use every step.

## Reaction sequence 1
(1) D-Fructose 6-phosphate + D-Glyceraldehyde 3-phosphate <=> D-Erythrose 4-phosphate + D-Xylulose 5-phosphate (R01067, EC 2.2.1.1). Catalysed by transketolase: SOLI23_10965.
(2) D-Erythrose 4-phosphate + D-Fructose 6-phosphate <=> Sedoheptulose 7-phosphate + D-Glyceraldehyde 3-phosphate. Sedoheptulose 7-phosphate + D-Glyceraldehyde 3-phosphate <=> D-Erythrose 4-phosphate + D-Fructose 6-phosphate (R08575, EC 2.2.1.2). Catalysed by transaldolase: SOLI23_01450.
(3) Sedoheptulose 7-phosphate + D-Glyceraldehyde 3-phosphate <=> D-Ribose 5-phosphate + D-Xylulose 5-phosphate (R01641, EC 2.2.1.1). Catalysed by transketolase: SOLI23_10965.
(4) D-Xylulose 5-phosphate <=> D-Ribulose 5-phosphate. D-Ribulose 5-phosphate <=> D-Xylulose 5-phosphate (R01529, EC 5.1.3.1). Catalysed by ribulose-phosphate 3-epimerase: SOLI23_03330.
(5) D-Ribulose 5-phosphate <=> D-Ribose 5-phosphate. D-Ribose 5-phosphate <=> D-Ribulose 5-phosphate (R01056, EC 5.3.1.6). Catalysed by ribose 5-phosphate isomerase B: SOLI23_01520.

## Reaction sequence 2 (genes listed for only part of it)
(1) D-Ribulose 5-phosphate + Formaldehyde <=> D-arabino-Hex-3-ulose 6-phosphate. Reaction R05338. No gene is listed for this step.
(2) D-arabino-Hex-3-ulose 6-phosphate <=> D-Fructose 6-phosphate. Reaction R05339. No gene is listed for this step.
(3) D-Fructose 6-phosphate => D-Fructose 1,6-bisphosphate. ATP + D-Fructose 6-phosphate <=> ADP + D-Fructose 1,6-bisphosphate (R00756, EC 2.7.1.11). Catalysed by 6-phosphofructokinase 1: SOLI23_12370.
(4) D-Fructose 1,6-bisphosphate <=> D-Glyceraldehyde 3-phosphate. D-Fructose 1,6-bisphosphate <=> Glycerone phosphate + D-Glyceraldehyde 3-phosphate (R01068, EC 4.1.2.13). Catalysed by fructose-bisphosphate aldolase, class II: SOLI23_01445.

## Further reactions
- 2-Dehydro-3-deoxy-6-phospho-D-gluconate <=> D-Glyceraldehyde 3-phosphate + Pyruvate (R05605, EC 4.1.2.14). Catalysed by 2-dehydro-3-deoxyphosphogluconate aldolase / (4S)-4-hydroxy-2-oxoglutarate aldolase: SOLI23_06895, SOLI23_15890.
- D-Ribose 5-phosphate <=> 5-Phospho-alpha-D-ribose 1-diphosphate. ATP + D-Ribose 5-phosphate <=> AMP + 5-Phospho-alpha-D-ribose 1-diphosphate (R01049, EC 2.7.6.1). Catalysed by ribose-phosphate pyrophosphokinase: SOLI23_18715.
- 2-Dehydro-3-deoxy-D-gluconate => 2-Dehydro-3-deoxy-6-phospho-D-gluconate. ATP + 2-Dehydro-3-deoxy-D-gluconate <=> ADP + 2-Dehydro-3-deoxy-6-phospho-D-gluconate (R01541, EC 2.7.1.45). Catalysed by 2-dehydro-3-deoxygluconokinase: SOLI23_06890, SOLI23_15895.
- D-Fructose 1,6-bisphosphate => D-Fructose 6-phosphate. D-Fructose 1,6-bisphosphate + H2O <=> D-Fructose 6-phosphate + Orthophosphate (R00762, EC 3.1.3.11). Catalysed by fructose-1,6-bisphosphatase II: glpX (SOLI23_01460).
- D-Glucono-1,5-lactone => D-Gluconic acid. D-Glucono-1,5-lactone + H2O <=> D-Gluconic acid (R01519, EC 3.1.1.17). Catalysed by gluconolactonase: SOLI23_01005.
- D-Ribose <=> D-Ribose 5-phosphate. ATP + D-Ribose <=> ADP + D-Ribose 5-phosphate (R01051, EC 2.7.1.15). Catalysed by ribokinase: SOLI23_18180.
- alpha-D-Ribose 1-phosphate <=> D-Ribose 5-phosphate (R01057, EC 5.4.2.2, 5.4.2.7). Catalysed by phosphoglucomutase: SOLI23_03990; phosphopentomutase: SOLI23_04630.
- 2-Deoxy-D-ribose 1-phosphate <=> 2-Deoxy-D-ribose 5-phosphate (R02749, EC 5.4.2.7). Catalysed by phosphopentomutase: SOLI23_04630.
- 2-Deoxy-D-ribose 5-phosphate <=> D-Glyceraldehyde 3-phosphate. 2-Deoxy-D-ribose 5-phosphate <=> D-Glyceraldehyde 3-phosphate + Acetaldehyde (R01066, EC 4.1.2.4). Catalysed by deoxyribose-phosphate aldolase: SOLI23_04205, SOLI23_14475.
- Deoxyribose <=> 2-Deoxy-D-ribose 5-phosphate. 2-Deoxy-D-ribose 5-phosphate + ADP <=> Deoxyribose + ATP (R02750, EC 2.7.1.15). Catalysed by ribokinase: SOLI23_18180.

The pathway described above: Pentose phosphate pathway - Solibacillus silvestris DSM 12223
KEGG pathway ssil00030
Class: Metabolism > Carbohydrate metabolism

The pentose phosphate pathway is a process of glucose turnover that produces NADPH as reducing equivalents and pentoses as essential parts of nucleotides. There are two different phases in the pathway. One is irreversible oxidative phase in which glucose-6P is converted to ribulose-5P by oxidative decarboxylation, and NADPH is generated. The other is reversible non-oxidative phase in which phosphorylated sugars are interconverted to generate xylulose-5P, ribulose-5P, and ribose-5P. Phosphoribosyl pyrophosphate (PRPP) formed from ribose-5P is an activated compound used in the biosynthesis of histidine and purine/pyrimidine nucleotides. This pathway map also shows the Entner-Doudoroff pathway where 6-P-gluconate is dehydrated and then cleaved into pyruvate and glyceraldehyde-3P.

## Modules complete in this genome
- PRPP biosynthesis, ribose-5P => PRPP (M00005)
- Pentose phosphate pathway, non-oxidative phase, fructose-6P => ribose-5P (M00007)
- Galacturonate degradation, bacteria, galacturonate => pyruvate + glyceraldehyde-3P (M00631)
